Alanine and aspartate metabolism in Escherichia coli KTE117
Subsystem of AGORA2 Escherichia coli KTE117, a genome-scale metabolic model of Escherichia coli KTE117, version 2.01. It holds 13 reactions and 19 genes.

1. Alanine Racemase (ALAR), EC 5.1.1.1
   L-alanine <-> D-alanine  (cytosol)
   Genes: 1169378.3.1243.peg or 1169378.3.4203.peg

2. D-alanine--D-alanine ligase (EC 6.3.2.4) (ALAALA)
   2 D-alanine + ATP -> ADP + D-Alanyl-D-alanine + H+ + phosphate  (cytosol)

3. D-Amino acid dehydrogenase (DAAD), EC 1.4.99.1
   D-alanine + FAD + H2O -> FADH2 + Ammonium + Pyruvate  (cytosol)
   Genes: WIG_RS16165

4. N-Acetyl-L-Aspartate Amidohydrolase (NACASPAH), EC 3.5.1.15
   N-acetyl-L-aspartate(2-) + H2O -> Acetate + L-aspartate  (cytosol)
   Genes: WIG_RS12860

5. Argininosuccinate Synthase (ARGSS), EC 6.3.4.5
   L-aspartate + ATP + L-citrulline -> AMP + N(omega)-(L-Arginino)succinate + H+ + Diphosphate  (cytosol)
   Genes: 1169378.3.3326_23.peg

6. Argininosuccinate Lyase (ARGSL), EC 4.3.2.1
   N(omega)-(L-Arginino)succinate <-> L-arginine + Fumarate  (cytosol)
   Genes: 1169378.3.1202_25.peg or 1169378.3.4103_26.peg

7. Asparagine Synthase (Glutamine-Hydrolysing) (ASNS1), EC 6.3.5.4
   L-aspartate + ATP + L-glutamine + H2O -> AMP + L-asparagine + L-glutamate + H+ + Diphosphate  (cytosol)
   Genes: 1169378.3.731_11.peg

8. L Aspartate ammonia ligase ADP forming (ASPNH4L)
   L-aspartate + ATP + Ammonium <-> ADP + L-asparagine + H+ + phosphate  (cytosol)
   Genes: WIG_RS07020

9. L-Asparagine Amidohydrolase / Cyanoamino Acid Metabolism / Nitrogen Metabolism Ec:3.5.1.1 Ec:3.5.1.38 (r0127)
   L-asparagine + H2O -> L-aspartate + Ammonium  (cytosol)
   Genes: 1169378.3.1922_16.peg or 1169378.3.3095_15.peg

10. asparagine synthetase (ASNS2), EC 6.3.1.1
   L-aspartate + ATP + Ammonium -> AMP + L-asparagine + H+ + Diphosphate  (cytosol)
   Genes: 1169378.3.3893.peg

11. L-aspartase (ASPT), EC 4.3.1.1
   L-aspartate -> Fumarate + Ammonium  (cytosol)
   Genes: WIG_RS01470 or WP_000069437.1

12. Aspartate Transaminase (ASPTA), EC 2.6.1.1
   2-Oxoglutarate + L-aspartate <-> L-glutamate + Oxaloacetate  (cytosol)
   Genes: 1169378.3.1566.peg or 1169378.3.4525.peg or 1169378.3.998.peg

13. threo-3-hydroxy-L-aspartate ammonia-lyase (THAAL)
   threo-3-Hydroxy-L-aspartate <-> Ammonium + Oxaloacetate  (cytosol)
   Genes: WP_001612638.1 or WIG_RS18290